Carbon fixation in photosynthetic organisms - Acidovorax carolinensis P3
KEGG pathway acis00710
Organism: Acidovorax carolinensis P3 (Prokaryotes > Bacteria > Betaproteobacteria > Acidovorax)
Projected from a reference pathway through KEGG orthologs, so not all of it need apply to this organism.
Class: Metabolism > Energy metabolism

[CAM (Crassulacean acid metabolism), dark (module M00168, complete in this genome)]
1. Phosphoenolpyruvate + CO2 => Oxaloacetate. Orthophosphate + Oxaloacetate <=> H2O + Phosphoenolpyruvate + CO2 (R00345, EC 4.1.1.31). Catalysed by phosphoenolpyruvate carboxylase: CBP35_12830.
2. Oxaloacetate => (S)-Malate. (S)-Malate + NAD+ <=> Oxaloacetate + NADH + H+ (R00342, EC 1.1.1.37). Catalysed by malate dehydrogenase: CBP35_12190.

[CAM (Crassulacean acid metabolism), light (module M00169, complete in this genome)]
1. (S)-Malate <=> Pyruvate + CO2. (S)-Malate + NADP+ <=> Pyruvate + CO2 + NADPH + H+ (R00216, EC 1.1.1.40). Catalysed by malate dehydrogenase (oxaloacetate-decarboxylating)(NADP+): CBP35_00640, CBP35_14000.
2. Pyruvate => Phosphoenolpyruvate. ATP + Pyruvate + Orthophosphate <=> AMP + Phosphoenolpyruvate + Diphosphate (R00206, EC 2.7.9.1). Catalysed by pyruvate, orthophosphate dikinase: CBP35_04025.

[Reductive pentose phosphate cycle (Calvin cycle) (module M00165, partly present)]
1. CO2 + D-Ribulose 1,5-bisphosphate => 3-Phospho-D-glycerate. Reaction R00024. No gene is listed for this step.
2. 3-Phospho-D-glycerate => 3-Phospho-D-glyceroyl phosphate. ATP + 3-Phospho-D-glycerate <=> ADP + 3-Phospho-D-glyceroyl phosphate (R01512, EC 2.7.2.3). Catalysed by phosphoglycerate kinase: CBP35_00435.
3. 3-Phospho-D-glyceroyl phosphate => D-Glyceraldehyde 3-phosphate. D-Glyceraldehyde 3-phosphate + Orthophosphate + NAD+ <=> 3-Phospho-D-glyceroyl phosphate + NADH + H+ (R01061, EC 1.2.1.12, 1.2.1.59). Catalysed by glyceraldehyde 3-phosphate dehydrogenase (phosphorylating): CBP35_00835; glyceraldehyde-3-phosphate dehydrogenase (NAD(P)+) (phosphorylating): CBP35_11180. Alternatively: D-Glyceraldehyde 3-phosphate + Orthophosphate + NADP+ <=> 3-Phospho-D-glyceroyl phosphate + NADPH + H+ (R01063, EC 1.2.1.59). Catalysed by glyceraldehyde-3-phosphate dehydrogenase (NAD(P)+) (phosphorylating): CBP35_11180.
4. D-Glyceraldehyde 3-phosphate <=> Glycerone phosphate (R01015, EC 5.3.1.1). Catalysed by triosephosphate isomerase (TIM): CBP35_04985.
5. D-Glyceraldehyde 3-phosphate + Glycerone phosphate => D-Fructose 1,6-bisphosphate. D-Fructose 1,6-bisphosphate <=> Glycerone phosphate + D-Glyceraldehyde 3-phosphate (R01068, EC 4.1.2.13). Catalysed by fructose-bisphosphate aldolase, class II: CBP35_00885.
6. D-Fructose 1,6-bisphosphate => D-Fructose 6-phosphate. D-Fructose 1,6-bisphosphate + H2O <=> D-Fructose 6-phosphate + Orthophosphate (R00762, EC 3.1.3.11). Catalysed by fructose-1,6-bisphosphatase I: CBP35_06585.
7. D-Fructose 6-phosphate + D-Glyceraldehyde 3-phosphate <=> D-Erythrose 4-phosphate + D-Xylulose 5-phosphate (R01067, EC 2.2.1.1). Catalysed by transketolase: CBP35_00840.
8. D-Erythrose 4-phosphate + Glycerone phosphate => Sedoheptulose 1,7-bisphosphate. Sedoheptulose 1,7-bisphosphate <=> Glycerone phosphate + D-Erythrose 4-phosphate (R01829, EC 4.1.2.13). Catalysed by fructose-bisphosphate aldolase, class II: CBP35_00885.
9. From the product of step 7: D-Erythrose 4-phosphate + D-Fructose 6-phosphate => Sedoheptulose 7-phosphate + D-Glyceraldehyde 3-phosphate. Sedoheptulose 7-phosphate + D-Glyceraldehyde 3-phosphate <=> D-Erythrose 4-phosphate + D-Fructose 6-phosphate (R08575, EC 2.2.1.2). Catalysed by transaldolase: CBP35_15255.
10. From the product of step 8: Sedoheptulose 1,7-bisphosphate => Sedoheptulose 7-phosphate. Reaction R01845. No gene is listed for this step.
11. Sedoheptulose 7-phosphate + D-Glyceraldehyde 3-phosphate <=> D-Ribose 5-phosphate + D-Xylulose 5-phosphate (R01641, EC 2.2.1.1). Catalysed by transketolase: CBP35_00840.
12. D-Ribose 5-phosphate <=> D-Ribulose 5-phosphate (R01056, EC 5.3.1.6). Catalysed by ribose 5-phosphate isomerase A: CBP35_09080.
13. From the product of step 11: D-Xylulose 5-phosphate => D-Ribulose 5-phosphate. D-Ribulose 5-phosphate <=> D-Xylulose 5-phosphate (R01529, EC 5.1.3.1). Catalysed by ribulose-phosphate 3-epimerase: CBP35_01335.
14. D-Ribulose 5-phosphate => D-Ribulose 1,5-bisphosphate. Reaction R01523. No gene is listed for this step.

[Modules complete in this genome]
* CAM (Crassulacean acid metabolism), dark (M00168)
* CAM (Crassulacean acid metabolism), light (M00169)
